One subsystem of ecModel_batch (SysBioChalmers/EnzymeConstrained_humanModels), a genome-scale metabolic model of Homo sapiens: 120 reactions and 54 genes.

- ethanol + NAD+ -> pmet_HMR_3905 in the cytosol. (arm), encoded by ADHFE1 or PTGR3 or ADH5.
- pmet_HMR_3905 [cytosol] + 0.0064977 prot_Q8IWW8 [extracellular] -> acetaldehyde [cytosol] + H+ [cytosol] + NADH [cytosol]. (No1), encoded by ADHFE1.
- acetaldehyde + H2O + NADP+ -> pmet_HMR_4283 in the cytosol. (arm), encoded by ALDH3B1 or ALDH1A3.
- pmet_HMR_4283 [cytosol] + 7.1592e-06 prot_P43353 [extracellular] -> acetate [cytosol] + 2 H+ [cytosol] + NADPH [cytosol]. (No1), encoded by ALDH3B1.
- acetate [cytosol] + ATP [cytosol] + CoA [cytosol] + 2.9551e-08 prot_Q9NR19 [extracellular] -> acetyl-CoA [cytosol] + AMP [cytosol] + PPi [cytosol]. (No1), encoded by ACSS2.
- acetate [cytosol] + ATP [cytosol] + H+ [cytosol] + 2.9551e-08 prot_Q9NR19 [extracellular] -> acetyl adenylate [cytosol] + PPi [cytosol]. (No1), encoded by ACSS2.
- acetyl adenylate [cytosol] + CoA [cytosol] + 1.917e-06 prot_Q9NR19 [extracellular] -> acetyl-CoA [cytosol] + AMP [cytosol] + H+ [cytosol]. (No1), encoded by ACSS2.
- pmet_HMR_4283 [cytosol] + 7.1592e-06 prot_P47895 [extracellular] -> acetate [cytosol] + 2 H+ [cytosol] + NADPH [cytosol]. (No2), encoded by ALDH1A3.
- pmet_HMR_3905 [cytosol] + 0.00057249 prot_Q8N4Q0 [extracellular] -> acetaldehyde [cytosol] + H+ [cytosol] + NADH [cytosol]. (No2), encoded by PTGR3.
- pmet_HMR_3905 [cytosol] + 1.5288e-07 prot_P11766 [extracellular] -> acetaldehyde [cytosol] + H+ [cytosol] + NADH [cytosol]. (No3), encoded by ADH5.
- ethanol [cytosol] + NADP+ [cytosol] + 2.0839e-07 prot_P14550 [extracellular] -> acetaldehyde [cytosol] + H+ [cytosol] + NADPH [cytosol]. (No1), encoded by AKR1A1.
- acetaldehyde + H2O + NAD+ -> pmet_HMR_8357 in the mitochondria. (arm), encoded by ALDH3A2 or ALDH2 or ALDH1B1 or ALDH9A1 or ALDH7A1.
- pmet_HMR_8357 [mitochondria] + 1.41e-05 prot_P51648 [extracellular] -> acetate [mitochondria] + 2 H+ [mitochondria] + NADH [mitochondria]. (No1), encoded by ALDH3A2.
- acetate + ATP + CoA -> pmet_HMR_4099 in the mitochondria. (arm), encoded by ACSS3 or ACSS1.
- pmet_HMR_4099 [mitochondria] + 2.9551e-08 prot_Q9H6R3 [extracellular] -> acetyl-CoA [mitochondria] + AMP [mitochondria] + PPi [mitochondria]. (No1), encoded by ACSS3.
- pmet_HMR_4099 [mitochondria] + 2.9551e-08 prot_Q9NUB1 [extracellular] -> acetyl-CoA [mitochondria] + AMP [mitochondria] + PPi [mitochondria]. (No2), encoded by ACSS1.
- pmet_HMR_8357 [mitochondria] + 1.41e-05 prot_P05091 [extracellular] -> acetate [mitochondria] + 2 H+ [mitochondria] + NADH [mitochondria]. (No2), encoded by ALDH2.
- pmet_HMR_8357 [mitochondria] + 1.41e-05 prot_P30837 [extracellular] -> acetate [mitochondria] + 2 H+ [mitochondria] + NADH [mitochondria]. (No3), encoded by ALDH1B1.
- pmet_HMR_8357 [mitochondria] + 1.41e-05 prot_P49189 [extracellular] -> acetate [mitochondria] + 2 H+ [mitochondria] + NADH [mitochondria]. (No4), encoded by ALDH9A1.
- pmet_HMR_8357 [mitochondria] + 1.41e-05 prot_P49419 [extracellular] -> acetate [mitochondria] + 2 H+ [mitochondria] + NADH [mitochondria]. (No5), encoded by ALDH7A1.
- H2O [cytosol] + methylglyoxal [cytosol] + NADP+ [cytosol] + 0.00057249 prot_Q8N4Q0 [extracellular] -> 2 H+ [cytosol] + NADPH [cytosol] + pyruvate [cytosol]. (No1), encoded by PTGR3.
- H+ + NADH + pyruvate -> pmet_HMR_4388 in the cytosol. (arm), encoded by LDHB or LDHA or UEVLD.
- 1.0046e-06 prot_P07195 [extracellular] + pmet_HMR_4388 [cytosol] -> L-lactate [cytosol] + NAD+ [cytosol]. (No1), encoded by LDHB.
- L-lactate + NAD+ -> pmet_HMR_4388_REV in the cytosol. (reversible) (arm), encoded by LDHB or LDHA or UEVLD.
- 4.6296e-06 prot_P07195 [extracellular] + pmet_HMR_4388_REV [cytosol] -> H+ [cytosol] + NADH [cytosol] + pyruvate [cytosol]. (reversible) (No1), encoded by LDHB.
- 4.6296e-06 prot_P00338 [extracellular] + pmet_HMR_4388_REV [cytosol] -> H+ [cytosol] + NADH [cytosol] + pyruvate [cytosol]. (reversible) (No2), encoded by LDHA.
- 4.6296e-06 prot_Q8IX04 [extracellular] + pmet_HMR_4388_REV [cytosol] -> H+ [cytosol] + NADH [cytosol] + pyruvate [cytosol]. (reversible) (No3), encoded by UEVLD.
- 1.0046e-06 prot_P00338 [extracellular] + pmet_HMR_4388 [cytosol] -> L-lactate [cytosol] + NAD+ [cytosol]. (No2), encoded by LDHA.
- 1.0046e-06 prot_Q8IX04 [extracellular] + pmet_HMR_4388 [cytosol] -> L-lactate [cytosol] + NAD+ [cytosol]. (No3), encoded by UEVLD.
- glucose-6-phosphate [endoplasmic reticulum] + H2O [endoplasmic reticulum] + 2.989e-06 prot_Q9BUM1 [extracellular] -> glucose [endoplasmic reticulum] + Pi [endoplasmic reticulum]. (No1), encoded by G6PC3.
- H+ [mitochondria] + lipoamide [mitochondria] + pyruvate [mitochondria] + 3.9739e-06 prot_P08559 [extracellular] + 3.9739e-06 prot_P11177 [extracellular] -> CO2 [mitochondria] + S-acetyldihydrolipoamide [mitochondria]. (No1), encoded by PDHA1 and PDHB.
- CoA [mitochondria] + S-acetyldihydrolipoamide [mitochondria] + 3.0899e-07 prot_P08559 [extracellular] + 3.0899e-07 prot_P11177 [extracellular] + 3.0899e-07 prot_P09622 [extracellular] + 3.0899e-07 prot_P10515 [extracellular] -> acetyl-CoA [mitochondria] + dihydrolipoamide [mitochondria]. (No1), encoded by DLD and PDHA1 and DLAT and PDHB.
- ethanol [peroxisome] + H2O2 [peroxisome] + 1.2801e-09 prot_P04040 [extracellular] -> acetaldehyde [peroxisome] + 2 H2O [peroxisome]. (No1), encoded by CAT.
- FAD [mitochondria] + sn-glycerol-3-phosphate [cytosol] + 8.3417e-06 prot_P43304 [extracellular] -> DHAP [cytosol] + FADH2 [mitochondria]. Glycerol-3-Phosphate Dehydrogenase (FAD), Mitochondrial (No1), encoded by GPD2.
- DHAP + erythrose-4-phosphate -> pmet_HMR_4355 in the cytosol. (arm), encoded by ALDOC or ALDOA or LOC112694756.
- pmet_HMR_4355 [cytosol] + 4.6529e-06 prot_P09972 [extracellular] -> sedoheptulose-1,7-bisphosphate [cytosol]. (No1), encoded by ALDOC.
- pmet_HMR_4355 [cytosol] + 4.6529e-06 prot_P04075 [extracellular] -> sedoheptulose-1,7-bisphosphate [cytosol]. (No2), encoded by ALDOA.
- DHAP + GAP -> pmet_HMR_4375 in the cytosol. (arm), encoded by ALDOC or ALDOA or LOC112694756.
- 4.6529e-06 prot_P09972 [extracellular] + pmet_HMR_4375 [cytosol] -> fructose-1,6-bisphosphate [cytosol]. (No1), encoded by ALDOC.
- fructose-1,6-bisphosphate [cytosol] + H2O [cytosol] + 1.182e-05 prot_P09467 [extracellular] -> fructose-6-phosphate [cytosol] + Pi [cytosol]. (No1), encoded by FBP1.
- ATP + fructose-6-phosphate -> pmet_HMR_4379 in the cytosol. (arm), encoded by PFKP or PFKL or PFKM.
- pmet_HMR_4379 [cytosol] + 7.7809e-07 prot_Q01813 [extracellular] -> ADP [cytosol] + fructose-1,6-bisphosphate [cytosol] + H+ [cytosol]. (No1), encoded by PFKP.
- fructose-1,6-bisphosphate -> pmet_HMR_4375_REV in the cytosol. (reversible) (arm), encoded by ALDOC or ALDOA or LOC112694756.
- 4.6529e-06 prot_P09972 [extracellular] + pmet_HMR_4375_REV [cytosol] -> DHAP [cytosol] + GAP [cytosol]. (reversible) (No1), encoded by ALDOC.
- DHAP [cytosol] + 2.9064e-08 prot_P60174 [extracellular] -> GAP [cytosol]. (No1), encoded by TPI1.
- GAP [cytosol] + NAD+ [cytosol] + Pi [cytosol] + 1.3959e-06 prot_P04406 [extracellular] -> 1,3-bisphospho-D-glycerate [cytosol] + H+ [cytosol] + NADH [cytosol]. (reversible) (No1), encoded by GAPDH.
- 1,3-bisphospho-D-glycerate + ADP -> pmet_HMR_4368 in the cytosol. (arm), encoded by PGK1 or MIA3.
- pmet_HMR_4368 [cytosol] + 1.055e-07 prot_P00558 [extracellular] -> 3-phospho-D-glycerate [cytosol] + ATP [cytosol]. (No1), encoded by PGK1.
- 3-phospho-D-glycerate -> pmet_HMR_4365_REV in the cytosol. (reversible) (arm), encoded by PGAM1 or BPGM.
- 5.2411e-07 prot_P18669 [extracellular] + pmet_HMR_4365_REV [cytosol] -> 2-phospho-D-glycerate [cytosol]. (reversible) (No1), encoded by PGAM1.
- 2-phospho-D-glycerate -> pmet_HMR_4363 in the cytosol. (arm), encoded by ENO1 or ENO3 or ENO2.
- pmet_HMR_4363 [cytosol] + 3.4008e-06 prot_P06733 [extracellular] -> H2O [cytosol] + PEP [cytosol]. (No1), encoded by ENO1.
- ADP + H+ + PEP -> pmet_HMR_4358 in the cytosol. (arm), encoded by PKM or TMEM54 or HCN3.
- pmet_HMR_4358 [cytosol] + 5.8357e-06 prot_P14618 [extracellular] -> ATP [cytosol] + pyruvate [cytosol]. (No1), encoded by PKM.
- pmet_HMR_4358 [cytosol] + 5.8357e-06 prot_Q969K7 [extracellular] -> ATP [cytosol] + pyruvate [cytosol]. (No2), encoded by TMEM54.
- pmet_HMR_4358 [cytosol] + 5.8357e-06 prot_Q9P1Z3 [extracellular] -> ATP [cytosol] + pyruvate [cytosol]. (No3), encoded by HCN3.
- H2O + PEP -> pmet_HMR_4363_REV in the cytosol. (reversible) (arm), encoded by ENO1 or ENO3 or ENO2.
- 3.4008e-06 prot_P06733 [extracellular] + pmet_HMR_4363_REV [cytosol] -> 2-phospho-D-glycerate [cytosol]. (reversible) (No1), encoded by ENO1.
- 2-phospho-D-glycerate -> pmet_HMR_4365 in the cytosol. (arm), encoded by PGAM1 or BPGM.
- pmet_HMR_4365 [cytosol] + 0.075075 prot_P18669 [extracellular] -> 3-phospho-D-glycerate [cytosol]. (No1), encoded by PGAM1.
- 3-phospho-D-glycerate + ATP -> pmet_HMR_4368_REV in the cytosol. (reversible) (arm), encoded by PGK1 or MIA3.
- 3.3347e-07 prot_P00558 [extracellular] + pmet_HMR_4368_REV [cytosol] -> 1,3-bisphospho-D-glycerate [cytosol] + ADP [cytosol]. (reversible) (No1), encoded by PGK1.
- 1,3-bisphospho-D-glycerate + H2O -> pmet_HMR_4370 in the cytosol. (arm), encoded by ACYP1 or ACYP2.
- pmet_HMR_4370 [cytosol] + 1.9562e-07 prot_P07311 [extracellular] -> 3-phospho-D-glycerate [cytosol] + H+ [cytosol] + Pi [cytosol]. (No1), encoded by ACYP1.
- pmet_HMR_4370 [cytosol] + 1.9562e-07 prot_P14621 [extracellular] -> 3-phospho-D-glycerate [cytosol] + H+ [cytosol] + Pi [cytosol]. (No2), encoded by ACYP2.
- 1,3-bisphospho-D-glycerate -> pmet_HMR_4371 in the cytosol. (arm), encoded by PGAM1 or BPGM.
- 0.075075 prot_P18669 [extracellular] + pmet_HMR_4371 [cytosol] -> 2,3-bisphospho-D-glycerate [cytosol] + H+ [cytosol]. (No1), encoded by PGAM1.
- 2,3-bisphospho-D-glycerate [cytosol] + H2O [cytosol] + 0.075075 prot_P07738 [extracellular] -> 3-phospho-D-glycerate [cytosol] + Pi [cytosol]. (No1), encoded by BPGM.
- 0.075075 prot_P07738 [extracellular] + pmet_HMR_4371 [cytosol] -> 2,3-bisphospho-D-glycerate [cytosol] + H+ [cytosol]. (No2), encoded by BPGM.
- 1,3-bisphospho-D-glycerate [cytosol] + H+ [cytosol] + NADH [cytosol] + 3.7742e-06 prot_P04406 [extracellular] -> GAP [cytosol] + NAD+ [cytosol] + Pi [cytosol]. (No1), encoded by GAPDH.
- GAP [cytosol] + 2.9064e-08 prot_P60174 [extracellular] -> DHAP [cytosol]. (reversible) (No1), encoded by TPI1.
- 3.3347e-07 prot_Q5JRA6 [extracellular] + pmet_HMR_4368_REV [cytosol] -> 1,3-bisphospho-D-glycerate [cytosol] + ADP [cytosol]. (reversible) (No2), encoded by MIA3.
- pmet_HMR_4365 [cytosol] + 0.075075 prot_P07738 [extracellular] -> 3-phospho-D-glycerate [cytosol]. (No2), encoded by BPGM.
- 3.4008e-06 prot_P13929 [extracellular] + pmet_HMR_4363_REV [cytosol] -> 2-phospho-D-glycerate [cytosol]. (reversible) (No2), encoded by ENO3.
- 3.4008e-06 prot_P09104 [extracellular] + pmet_HMR_4363_REV [cytosol] -> 2-phospho-D-glycerate [cytosol]. (reversible) (No3), encoded by ENO2.
- pmet_HMR_4363 [cytosol] + 3.4008e-06 prot_P13929 [extracellular] -> H2O [cytosol] + PEP [cytosol]. (No2), encoded by ENO3.
- pmet_HMR_4363 [cytosol] + 3.4008e-06 prot_P09104 [extracellular] -> H2O [cytosol] + PEP [cytosol]. (No3), encoded by ENO2.
- 5.2411e-07 prot_P07738 [extracellular] + pmet_HMR_4365_REV [cytosol] -> 2-phospho-D-glycerate [cytosol]. (reversible) (No2), encoded by BPGM.
- pmet_HMR_4368 [cytosol] + 1.055e-07 prot_Q5JRA6 [extracellular] -> 3-phospho-D-glycerate [cytosol] + ATP [cytosol]. (No2), encoded by MIA3.
- 4.6529e-06 prot_P04075 [extracellular] + pmet_HMR_4375_REV [cytosol] -> DHAP [cytosol] + GAP [cytosol]. (reversible) (No2), encoded by ALDOA.
- pmet_HMR_4379 [cytosol] + 7.7809e-07 prot_P17858 [extracellular] -> ADP [cytosol] + fructose-1,6-bisphosphate [cytosol] + H+ [cytosol]. (No2), encoded by PFKL.
- pmet_HMR_4379 [cytosol] + 7.7809e-07 prot_P08237 [extracellular] -> ADP [cytosol] + fructose-1,6-bisphosphate [cytosol] + H+ [cytosol]. (No3), encoded by PFKM.
- fructose-6-phosphate + UTP -> pmet_HMR_4301 in the cytosol. (arm), encoded by PFKP or PFKL or PFKM or CFAP410.
- 7.7809e-07 prot_Q01813 [extracellular] + pmet_HMR_4301 [cytosol] -> fructose-1,6-bisphosphate [cytosol] + H+ [cytosol] + UDP [cytosol]. (No1), encoded by PFKP.
- 7.7809e-07 prot_P17858 [extracellular] + pmet_HMR_4301 [cytosol] -> fructose-1,6-bisphosphate [cytosol] + H+ [cytosol] + UDP [cytosol]. (No2), encoded by PFKL.
- 7.7809e-07 prot_P08237 [extracellular] + pmet_HMR_4301 [cytosol] -> fructose-1,6-bisphosphate [cytosol] + H+ [cytosol] + UDP [cytosol]. (No3), encoded by PFKM.
- pmet_HMR_4301 [cytosol] + 7.7809e-07 prot_O43822 [extracellular] -> fructose-1,6-bisphosphate [cytosol] + H+ [cytosol] + UDP [cytosol]. (No4), encoded by CFAP410.
- fructose-6-phosphate [cytosol] + 8.3417e-08 prot_P06744 [extracellular] -> glucose-6-phosphate [cytosol]. (No1), encoded by GPI.
- glucose-6-phosphate [cytosol] + 8.3417e-08 prot_P06744 [extracellular] -> fructose-6-phosphate [cytosol]. (reversible) (No1), encoded by GPI.
- fructose-6-phosphate [cytosol] + 8.3417e-08 prot_P06744 [extracellular] -> beta-D-glucose-6-phosphate [cytosol]. (reversible) (No1), encoded by GPI.
- beta-D-glucose-6-phosphate [cytosol] + 8.3417e-08 prot_P06744 [extracellular] -> glucose-6-phosphate [cytosol]. (No1), encoded by GPI.
- glucose-6-phosphate -> pmet_HMR_4396_REV in the cytosol. (reversible) (arm), encoded by PGM1 or PGM2.
- 1.6751e-07 prot_P36871 [extracellular] + pmet_HMR_4396_REV [cytosol] -> glucose-1-phosphate [cytosol]. (reversible) (No1), encoded by PGM1.
- glucose-1-phosphate -> pmet_HMR_4396 in the cytosol. (arm), encoded by PGM1 or PGM2.
- pmet_HMR_4396 [cytosol] + 1.6751e-07 prot_P36871 [extracellular] -> glucose-6-phosphate [cytosol]. (No1), encoded by PGM1.
- glucose-6-phosphate [cytosol] + 8.3417e-08 prot_P06744 [extracellular] -> beta-D-glucose-6-phosphate [cytosol]. (reversible) (No1), encoded by GPI.
- beta-D-glucose-6-phosphate [cytosol] + 8.3417e-08 prot_P06744 [extracellular] -> fructose-6-phosphate [cytosol]. (No1), encoded by GPI.
- pmet_HMR_4396 [cytosol] + 1.6751e-07 prot_Q96G03 [extracellular] -> glucose-6-phosphate [cytosol]. (No2), encoded by PGM2.
- 1.6751e-07 prot_Q96G03 [extracellular] + pmet_HMR_4396_REV [cytosol] -> glucose-1-phosphate [cytosol]. (reversible) (No2), encoded by PGM2.
- 4.6529e-06 prot_P04075 [extracellular] + pmet_HMR_4375 [cytosol] -> fructose-1,6-bisphosphate [cytosol]. (No2), encoded by ALDOA.
- H+ + NADH + pyruvate -> pmet_HMR_4281 in the peroxisome. (arm), encoded by LDHB or LDHA or UEVLD.
- pmet_HMR_4281 [peroxisome] + 1.0046e-06 prot_P07195 [extracellular] -> L-lactate [peroxisome] + NAD+ [peroxisome]. (No1), encoded by LDHB.
- L-lactate + NAD+ -> pmet_HMR_4281_REV in the peroxisome. (reversible) (arm), encoded by LDHB or LDHA or UEVLD.
- 4.6296e-06 prot_P07195 [extracellular] + pmet_HMR_4281_REV [peroxisome] -> H+ [peroxisome] + NADH [peroxisome] + pyruvate [peroxisome]. (reversible) (No1), encoded by LDHB.
- 4.6296e-06 prot_P00338 [extracellular] + pmet_HMR_4281_REV [peroxisome] -> H+ [peroxisome] + NADH [peroxisome] + pyruvate [peroxisome]. (reversible) (No2), encoded by LDHA.
- 4.6296e-06 prot_Q8IX04 [extracellular] + pmet_HMR_4281_REV [peroxisome] -> H+ [peroxisome] + NADH [peroxisome] + pyruvate [peroxisome]. (reversible) (No3), encoded by UEVLD.
- pmet_HMR_4281 [peroxisome] + 1.0046e-06 prot_P00338 [extracellular] -> L-lactate [peroxisome] + NAD+ [peroxisome]. (No2), encoded by LDHA.
- pmet_HMR_4281 [peroxisome] + 1.0046e-06 prot_Q8IX04 [extracellular] -> L-lactate [peroxisome] + NAD+ [peroxisome]. (No3), encoded by UEVLD.
- ATP + glucose -> pmet_HMR_4394 in the cytosol. (arm), encoded by HKDC1 or HK1 or ADPGK or HK2.
- pmet_HMR_4394 [cytosol] + 4.4587e-06 prot_Q2TB90 [extracellular] -> ADP [cytosol] + glucose-6-phosphate [cytosol] + H+ [cytosol]. (No1), encoded by HKDC1.
- pmet_HMR_4394 [cytosol] + 4.4587e-06 prot_P19367 [extracellular] -> ADP [cytosol] + glucose-6-phosphate [cytosol] + H+ [cytosol]. (No2), encoded by HK1.
- pmet_HMR_4394 [cytosol] + 2.3946e-06 prot_Q9BRR6 [extracellular] -> ADP [cytosol] + glucose-6-phosphate [cytosol] + H+ [cytosol]. (No3), encoded by ADPGK.
- pmet_HMR_4394 [cytosol] + 4.4587e-06 prot_P52789 [extracellular] -> ADP [cytosol] + glucose-6-phosphate [cytosol] + H+ [cytosol]. (No4), encoded by HK2.
- beta-D-glucose [cytosol] + 2.3148e-08 prot_Q96C23 [extracellular] -> glucose [cytosol]. (No1), encoded by GALM.
- glucose [cytosol] + 2.3148e-08 prot_Q96C23 [extracellular] -> beta-D-glucose [cytosol]. (reversible) (No1), encoded by GALM.
- ATP + beta-D-glucose -> pmet_HMR_7746 in the cytosol. (arm), encoded by HKDC1 or HK1 or HK2.
- 4.4587e-06 prot_Q2TB90 [extracellular] + pmet_HMR_7746 [cytosol] -> ADP [cytosol] + beta-D-glucose-6-phosphate [cytosol] + H+ [cytosol]. (No1), encoded by HKDC1.
- 4.4587e-06 prot_P19367 [extracellular] + pmet_HMR_7746 [cytosol] -> ADP [cytosol] + beta-D-glucose-6-phosphate [cytosol] + H+ [cytosol]. (No2), encoded by HK1.
- 4.4587e-06 prot_P52789 [extracellular] + pmet_HMR_7746 [cytosol] -> ADP [cytosol] + beta-D-glucose-6-phosphate [cytosol] + H+ [cytosol]. (No3), encoded by HK2.
- ADP [cytosol] + beta-D-glucose [cytosol] + 2.3946e-06 prot_Q9BRR6 [extracellular] -> AMP [cytosol] + beta-D-glucose-6-phosphate [cytosol] + H+ [cytosol]. (No1), encoded by ADPGK.

Subsystem: Glycolysis / Gluconeogenesis